Organism: Rattus norvegicus
Category: Metabolic
Propagated by homology from PW022036

## Summary
A triglyceride (TG, triacylglycerol, TAG, or triacylglyceride) is an ester derived from glycerol and three fatty acids. Triglycerides are the main constituents of body fat in humans and other animals, as well as vegetable fat. They are also present in the blood to enable the bidirectional transference of adipose fat and blood glucose from the liver, and are a major component of human skin oils. (Wikipedia) De novo biosynthesis of triglycerides is also known as the phosphatidic acid pathway, and it is mainly associated with the liver and adipose tissue. All membrane-localized enzymes are coloured dark green in the image. First, dihydroxyacetone phosphate (or glycerone phosphate) from glycolysis is used by the cytosolic enzyme glycerol-3-phosphate dehydrogenase [NAD(+)] to synthesize sn-glycerol 3-phosphate. Second, the mitochondrial outer membrane enzyme glycerol-3-phosphate acyltransferase esterifies an acyl-group to the sn-1 position of sn-glycerol 3-phosphate to form 1-acyl-sn-glycerol 3-phosphate (lysophosphatidic acid or LPA). The next three steps are localized to the endoplasmic reticulum membrane. The enzyme 1-acyl-sn-glycerol-3-phosphate acyltransferase converts LPA into phosphatidic acid (1,2-diacyl-sn-glycerol 3-phosphate) by esterifying an acyl-group to the sn-2 position of the glycerol backbone. Next, magnesium-dependent phosphatidate phosphatase catalyzes the conversion of phosphatidic acid into diacylglycerol. Last, the enzyme diacylglycerol O-acyltransferase synthesizes triacylglycerol from diacylglycerol and a fatty acyl-CoA.

## Proteins
Glycerol-3-phosphate dehydrogenase [NAD(+)], cytoplasmic (Gpd1, Q5I0F4)

## Metabolites
Coenzyme A; DG(14:1(9Z)/22:6(4Z,7Z,10Z,13Z,16Z,19Z)/0:0); Dihydroxyacetone phosphate; Docosahexaenoyl-CoA; Glycerol 3-phosphate; Hydrogen Ion; LysoPA(14:1(9Z)/0:0); Myristoleoyl-CoA; NAD; NADH; PA(14:1(9Z)/22:6(4Z,7Z,10Z,13Z,16Z,19Z)); Palmitoleyl-CoA; Phosphate; TG(14:1(9Z)/22:6(4Z,7Z,10Z,13Z,16Z,19Z)/16:1(9Z)); Water

## Reactions among these elements
1. Dihydroxyacetone phosphate + NADH => Glycerol 3-phosphate + NAD; catalysed by Glycerol-3-phosphate dehydrogenase [NAD(+)], cytoplasmic
2. Myristoleoyl-CoA + Glycerol 3-phosphate => Coenzyme A + LysoPA(14:1(9Z)/0:0); catalysed by Glycerol-3-phosphate acyltransferase (Gpat2)
3. LysoPA(14:1(9Z)/0:0) + Docosahexaenoyl-CoA => Coenzyme A + PA(14:1(9Z)/22:6(4Z,7Z,10Z,13Z,16Z,19Z)); catalysed by 1-Acyl-sn-glycerol-3-phosphate acyltransferase
4. PA(14:1(9Z)/22:6(4Z,7Z,10Z,13Z,16Z,19Z)) + Water => DG(14:1(9Z)/22:6(4Z,7Z,10Z,13Z,16Z,19Z)/0:0) + Phosphate; catalysed by Phosphatidate phosphatase
5. DG(14:1(9Z)/22:6(4Z,7Z,10Z,13Z,16Z,19Z)/0:0) + Palmitoleyl-CoA => TG(14:1(9Z)/22:6(4Z,7Z,10Z,13Z,16Z,19Z)/16:1(9Z)) + Coenzyme A; catalysed by Diacylglycerol O-acyltransferase

Pathway: De Novo Triacylglycerol Biosynthesis TG(14:1(9Z)/22:6(4Z,7Z,10Z,13Z,16Z,19Z)/16:1(9Z)) (PW172362)